Cardiolipin Biosynthesis CL(18:0/20:2(11Z,14Z)/22:5(7Z,10Z,13Z,16Z,19Z)/18:0) (SMP0290622)

Organism: Mus musculus
Category: Metabolite Pathway / Metabolic

Summary:
Cardiolipin (CL) is an important component of the inner mitochondrial membrane where it constitutes about 20% of the total lipid composition. It is essential for the optimal function of numerous enzymes that are involved in mitochondrial energy metabolism (Wikipedia). Cardiolipin biosynthesis occurs mainly in the mitochondria, but there also exists an alternative synthesis route for CDP-diacylglycerol that takes place in the endoplasmic reticulum. This second route may supplement this pathway. All membrane-localized enzymes are coloured dark green in the image. First, dihydroxyacetone phosphate (or glycerone phosphate) from glycolysis is used by the cytosolic enzyme glycerol-3-phosphate dehydrogenase [NAD(+)] to synthesize sn-glycerol 3-phosphate. Second, the mitochondrial outer membrane enzyme glycerol-3-phosphate acyltransferase esterifies an acyl-group to the sn-1 position of sn-glycerol 3-phosphate to form 1-acyl-sn-glycerol 3-phosphate (lysophosphatidic acid or LPA). Third, the enzyme 1-acyl-sn-glycerol-3-phosphate acyltransferase converts LPA into phosphatidic acid (PA or 1,2-diacyl-sn-glycerol 3-phosphate) by esterifying an acyl-group to the sn-2 position of the glycerol backbone. PA is then transferred to the inner mitochondrial membrane to continue cardiolipin synthesis. Fourth, magnesium-dependent phosphatidate cytidylyltransferase catalyzes the conversion of PA into CDP-diacylglycerol. Fifth, CDP-diacylglycerol--glycerol-3-phosphate 3-phosphatidyltransferase synthesizes phosphatidylglycerophosphate (PGP). Sixth, phosphatidylglycerophosphatase and protein-tyrosine phosphatase dephosphorylates PGP to form phosphatidylglycerol (PG). Last, cardiolipin synthase catalyzes the synthesis of cardiolipin by transferring a phosphatidyl group from a second CDP-diacylglycerol to PG. It requires a divalent metal cation cofactor.

References:
PMID 3027100, PMID 3755721, PMID 3015943, PMID 1721057, PMID 16682971, PMID 16141072